Pathway: Metabolic pathways - Nitrobacter winogradskyi (part 1 of 7)
KEGG pathway nwi01100
Organism: Nitrobacter winogradskyi (Prokaryotes > Bacteria > Alphaproteobacteria > Nitrobacter)
Genes are placed on KEGG's reference pathway by orthology. The organism may not use every step.
Only part of this genome's gene assignments is listed here.
Class: Pathway map

Fatty acid biosynthesis, elongation (module M00083, complete in this genome):
1) Acetyl-[acyl-carrier protein] + Malonyl-[acyl-carrier protein] <=> Acetoacetyl-[acp]. Acetyl-[acyl-carrier protein] + Malonyl-[acyl-carrier protein] <=> Acetoacetyl-[acp] + CO2 + Acyl-carrier protein (R04355, EC 2.3.1.179, 2.3.1.41). Catalysed by 3-oxoacyl-[acyl-carrier-protein] synthase I: Nwi_0033; 3-oxoacyl-[acyl-carrier-protein] synthase II: Nwi_1243, Nwi_1244, Nwi_1686.
2) Acetoacetyl-[acp] <=> (3R)-3-Hydroxybutanoyl-[acyl-carrier protein]. (3R)-3-Hydroxybutanoyl-[acyl-carrier protein] + NADP+ <=> Acetoacetyl-[acp] + NADPH + H+ (R04533, EC 1.1.1.100). Catalysed by 3-oxoacyl-[acyl-carrier protein] reductase: Nwi_1688.
3) (3R)-3-Hydroxybutanoyl-[acyl-carrier protein] <=> But-2-enoyl-[acyl-carrier protein]. (3R)-3-Hydroxybutanoyl-[acyl-carrier protein] <=> But-2-enoyl-[acyl-carrier protein] + H2O (R04428, EC 4.2.1.59). Catalysed by 3-hydroxyacyl-[acyl-carrier protein] dehydratase / trans-2-decenoyl-[acyl-carrier protein] isomerase: Nwi_0034, Nwi_1578; 3-hydroxyacyl-[acyl-carrier-protein] dehydratase: Nwi_1245, Nwi_1849.
4) But-2-enoyl-[acyl-carrier protein] <=> Butyryl-[acp]. Butyryl-[acp] + NAD+ <=> But-2-enoyl-[acyl-carrier protein] + NADH + H+ (R04429, EC 1.3.1.9). Catalysed by enoyl-[acyl-carrier protein] reductase I: Nwi_0032. Alternatively: Butyryl-[acp] + NADP+ <=> But-2-enoyl-[acyl-carrier protein] + NADPH + H+ (R04430, EC 1.3.1.10). Catalysed by enoyl-[acyl-carrier protein] reductase I: Nwi_0032.
5) Butyryl-[acp] + Malonyl-[acyl-carrier protein] <=> 3-Oxohexanoyl-[acp]. Butyryl-[acp] + Malonyl-[acyl-carrier protein] <=> 3-Oxohexanoyl-[acp] + CO2 + Acyl-carrier protein (R04952, EC 2.3.1.179, 2.3.1.41). Catalysed by 3-oxoacyl-[acyl-carrier-protein] synthase I: Nwi_0033; 3-oxoacyl-[acyl-carrier-protein] synthase II: Nwi_1243, Nwi_1244, Nwi_1686.
6) 3-Oxohexanoyl-[acp] <=> (3R)-3-Hydroxyhexanoyl-[acyl-carrier protein]. (3R)-3-Hydroxyhexanoyl-[acyl-carrier protein] + NADP+ <=> 3-Oxohexanoyl-[acp] + NADPH + H+ (R04953, EC 1.1.1.100). Catalysed by 3-oxoacyl-[acyl-carrier protein] reductase: Nwi_1688.
7) (3R)-3-Hydroxyhexanoyl-[acyl-carrier protein] <=> trans-Hex-2-enoyl-[acp]. (3R)-3-Hydroxyhexanoyl-[acyl-carrier protein] <=> trans-Hex-2-enoyl-[acp] + H2O (R04954, EC 4.2.1.59). Catalysed by 3-hydroxyacyl-[acyl-carrier protein] dehydratase / trans-2-decenoyl-[acyl-carrier protein] isomerase: Nwi_0034, Nwi_1578; 3-hydroxyacyl-[acyl-carrier-protein] dehydratase: Nwi_1245, Nwi_1849.
8) trans-Hex-2-enoyl-[acp] <=> Hexanoyl-[acp]. Hexanoyl-[acp] + NAD+ <=> trans-Hex-2-enoyl-[acp] + NADH + H+ (R04955, EC 1.3.1.9). Catalysed by enoyl-[acyl-carrier protein] reductase I: Nwi_0032. Alternatively: Hexanoyl-[acp] + NADP+ <=> trans-Hex-2-enoyl-[acp] + NADPH + H+ (R04956, EC 1.3.1.10). Catalysed by enoyl-[acyl-carrier protein] reductase I: Nwi_0032.
9) Hexanoyl-[acp] + Malonyl-[acyl-carrier protein] <=> 3-Oxooctanoyl-[acp]. Hexanoyl-[acp] + Malonyl-[acyl-carrier protein] <=> 3-Oxooctanoyl-[acp] + CO2 + Acyl-carrier protein (R04957, EC 2.3.1.179, 2.3.1.41). Catalysed by 3-oxoacyl-[acyl-carrier-protein] synthase I: Nwi_0033; 3-oxoacyl-[acyl-carrier-protein] synthase II: Nwi_1243, Nwi_1244, Nwi_1686.
10) 3-Oxooctanoyl-[acp] <=> (3R)-3-Hydroxyoctanoyl-[acyl-carrier protein]. (3R)-3-Hydroxyoctanoyl-[acyl-carrier protein] + NADP+ <=> 3-Oxooctanoyl-[acp] + NADPH + H+ (R04536, EC 1.1.1.100). Catalysed by 3-oxoacyl-[acyl-carrier protein] reductase: Nwi_1688.
11) (3R)-3-Hydroxyoctanoyl-[acyl-carrier protein] <=> trans-Oct-2-enoyl-[acp]. (3R)-3-Hydroxyoctanoyl-[acyl-carrier protein] <=> trans-Oct-2-enoyl-[acp] + H2O (R04537, EC 4.2.1.59). Catalysed by 3-hydroxyacyl-[acyl-carrier protein] dehydratase / trans-2-decenoyl-[acyl-carrier protein] isomerase: Nwi_0034, Nwi_1578; 3-hydroxyacyl-[acyl-carrier-protein] dehydratase: Nwi_1245, Nwi_1849.
12) trans-Oct-2-enoyl-[acp] <=> Octanoyl-[acp]. Octanoyl-[acp] + NAD+ <=> trans-Oct-2-enoyl-[acp] + NADH + H+ (R04958, EC 1.3.1.9). Catalysed by enoyl-[acyl-carrier protein] reductase I: Nwi_0032. Alternatively: Octanoyl-[acp] + NADP+ <=> trans-Oct-2-enoyl-[acp] + NADPH + H+ (R04959, EC 1.3.1.10). Catalysed by enoyl-[acyl-carrier protein] reductase I: Nwi_0032.
13) Octanoyl-[acp] + Malonyl-[acyl-carrier protein] <=> 3-Oxodecanoyl-[acp]. Octanoyl-[acp] + Malonyl-[acyl-carrier protein] <=> 3-Oxodecanoyl-[acp] + CO2 + Acyl-carrier protein (R04960, EC 2.3.1.179, 2.3.1.41). Catalysed by 3-oxoacyl-[acyl-carrier-protein] synthase I: Nwi_0033; 3-oxoacyl-[acyl-carrier-protein] synthase II: Nwi_1243, Nwi_1244, Nwi_1686.
14) 3-Oxodecanoyl-[acp] <=> (3R)-3-Hydroxydecanoyl-[acyl-carrier protein]. (3R)-3-Hydroxydecanoyl-[acyl-carrier protein] + NADP+ <=> 3-Oxodecanoyl-[acp] + NADPH (R04534, EC 1.1.1.100). Catalysed by 3-oxoacyl-[acyl-carrier protein] reductase: Nwi_1688.
15) (3R)-3-Hydroxydecanoyl-[acyl-carrier protein] <=> trans-Dec-2-enoyl-[acp]. (3R)-3-Hydroxydecanoyl-[acyl-carrier protein] <=> trans-Dec-2-enoyl-[acp] + H2O (R04535, EC 4.2.1.59). Catalysed by 3-hydroxyacyl-[acyl-carrier protein] dehydratase / trans-2-decenoyl-[acyl-carrier protein] isomerase: Nwi_0034, Nwi_1578; 3-hydroxyacyl-[acyl-carrier-protein] dehydratase: Nwi_1245, Nwi_1849.
16) trans-Dec-2-enoyl-[acp] <=> Decanoyl-[acp]. Decanoyl-[acp] + NAD+ <=> trans-Dec-2-enoyl-[acp] + NADH + H+ (R04961, EC 1.3.1.9). Catalysed by enoyl-[acyl-carrier protein] reductase I: Nwi_0032. Alternatively: Decanoyl-[acp] + NADP+ <=> trans-Dec-2-enoyl-[acp] + NADPH + H+ (R04962, EC 1.3.1.10). Catalysed by enoyl-[acyl-carrier protein] reductase I: Nwi_0032.
17) Decanoyl-[acp] + Malonyl-[acyl-carrier protein] <=> 3-Oxododecanoyl-[acp]. Decanoyl-[acp] + Malonyl-[acyl-carrier protein] <=> 3-Oxododecanoyl-[acp] + CO2 + Acyl-carrier protein (R04963, EC 2.3.1.179, 2.3.1.41). Catalysed by 3-oxoacyl-[acyl-carrier-protein] synthase I: Nwi_0033; 3-oxoacyl-[acyl-carrier-protein] synthase II: Nwi_1243, Nwi_1244, Nwi_1686.
18) 3-Oxododecanoyl-[acp] <=> (3R)-3-Hydroxydodecanoyl-[acyl-carrier protein]. (3R)-3-Hydroxydodecanoyl-[acyl-carrier protein] + NADP+ <=> 3-Oxododecanoyl-[acp] + NADPH + H+ (R04964, EC 1.1.1.100). Catalysed by 3-oxoacyl-[acyl-carrier protein] reductase: Nwi_1688.
19) (3R)-3-Hydroxydodecanoyl-[acyl-carrier protein] <=> trans-Dodec-2-enoyl-[acp]. (3R)-3-Hydroxydodecanoyl-[acyl-carrier protein] <=> trans-Dodec-2-enoyl-[acp] + H2O (R04965, EC 4.2.1.59). Catalysed by 3-hydroxyacyl-[acyl-carrier protein] dehydratase / trans-2-decenoyl-[acyl-carrier protein] isomerase: Nwi_0034, Nwi_1578; 3-hydroxyacyl-[acyl-carrier-protein] dehydratase: Nwi_1245, Nwi_1849.
20) trans-Dodec-2-enoyl-[acp] <=> Dodecanoyl-[acyl-carrier protein]. Dodecanoyl-[acyl-carrier protein] + NAD+ <=> trans-Dodec-2-enoyl-[acp] + NADH + H+ (R04724, EC 1.3.1.9). Catalysed by enoyl-[acyl-carrier protein] reductase I: Nwi_0032. Alternatively: Dodecanoyl-[acyl-carrier protein] + NADP+ <=> trans-Dodec-2-enoyl-[acp] + NADPH + H+ (R04725, EC 1.3.1.10). Catalysed by enoyl-[acyl-carrier protein] reductase I: Nwi_0032.
21) Dodecanoyl-[acyl-carrier protein] + Malonyl-[acyl-carrier protein] <=> 3-Oxotetradecanoyl-[acp]. Dodecanoyl-[acyl-carrier protein] + Malonyl-[acyl-carrier protein] <=> 3-Oxotetradecanoyl-[acp] + CO2 + Acyl-carrier protein (R04726, EC 2.3.1.179, 2.3.1.41). Catalysed by 3-oxoacyl-[acyl-carrier-protein] synthase I: Nwi_0033; 3-oxoacyl-[acyl-carrier-protein] synthase II: Nwi_1243, Nwi_1244, Nwi_1686.
22) 3-Oxotetradecanoyl-[acp] <=> (3R)-3-Hydroxytetradecanoyl-[acyl-carrier protein]. (3R)-3-Hydroxytetradecanoyl-[acyl-carrier protein] + NADP+ <=> 3-Oxotetradecanoyl-[acp] + NADPH + H+ (R04566, EC 1.1.1.100). Catalysed by 3-oxoacyl-[acyl-carrier protein] reductase: Nwi_1688.
23) (3R)-3-Hydroxytetradecanoyl-[acyl-carrier protein] <=> trans-Tetradec-2-enoyl-[acp]. (3R)-3-Hydroxytetradecanoyl-[acyl-carrier protein] <=> trans-Tetradec-2-enoyl-[acp] + H2O (R04568, EC 4.2.1.59). Catalysed by 3-hydroxyacyl-[acyl-carrier protein] dehydratase / trans-2-decenoyl-[acyl-carrier protein] isomerase: Nwi_0034, Nwi_1578; 3-hydroxyacyl-[acyl-carrier-protein] dehydratase: Nwi_1245, Nwi_1849.
24) trans-Tetradec-2-enoyl-[acp] <=> Tetradecanoyl-[acp]. Tetradecanoyl-[acp] + NAD+ <=> trans-Tetradec-2-enoyl-[acp] + NADH + H+ (R04966, EC 1.3.1.9). Catalysed by enoyl-[acyl-carrier protein] reductase I: Nwi_0032. Alternatively: Tetradecanoyl-[acp] + NADP+ <=> trans-Tetradec-2-enoyl-[acp] + NADPH + H+ (R04967, EC 1.3.1.10). Catalysed by enoyl-[acyl-carrier protein] reductase I: Nwi_0032.
25) Tetradecanoyl-[acp] + Malonyl-[acyl-carrier protein] <=> 3-Oxohexadecanoyl-[acp]. Tetradecanoyl-[acp] + Malonyl-[acyl-carrier protein] <=> 3-Oxohexadecanoyl-[acp] + CO2 + Acyl-carrier protein (R04968, EC 2.3.1.179, 2.3.1.41). Catalysed by 3-oxoacyl-[acyl-carrier-protein] synthase I: Nwi_0033; 3-oxoacyl-[acyl-carrier-protein] synthase II: Nwi_1243, Nwi_1244, Nwi_1686.
26) 3-Oxohexadecanoyl-[acp] <=> (3R)-3-Hydroxypalmitoyl-[acyl-carrier protein]. (3R)-3-Hydroxypalmitoyl-[acyl-carrier protein] + NADP+ <=> 3-Oxohexadecanoyl-[acp] + NADPH + H+ (R04543, EC 1.1.1.100). Catalysed by 3-oxoacyl-[acyl-carrier protein] reductase: Nwi_1688.
27) (3R)-3-Hydroxypalmitoyl-[acyl-carrier protein] <=> trans-Hexadec-2-enoyl-[acp]. (3R)-3-Hydroxypalmitoyl-[acyl-carrier protein] <=> trans-Hexadec-2-enoyl-[acp] + H2O (R04544, EC 4.2.1.59). Catalysed by 3-hydroxyacyl-[acyl-carrier protein] dehydratase / trans-2-decenoyl-[acyl-carrier protein] isomerase: Nwi_0034, Nwi_1578; 3-hydroxyacyl-[acyl-carrier-protein] dehydratase: Nwi_1245, Nwi_1849.
28) trans-Hexadec-2-enoyl-[acp] <=> Hexadecanoyl-[acp]. Hexadecanoyl-[acp] + NAD+ <=> trans-Hexadec-2-enoyl-[acp] + NADH + H+ (R04969, EC 1.3.1.9). Catalysed by enoyl-[acyl-carrier protein] reductase I: Nwi_0032. Alternatively: Hexadecanoyl-[acp] + NADP+ <=> trans-Hexadec-2-enoyl-[acp] + NADPH + H+ (R04970, EC 1.3.1.10). Catalysed by enoyl-[acyl-carrier protein] reductase I: Nwi_0032.

beta-Oxidation (module M00087, complete in this genome):
1) Palmitoyl-CoA <=> trans-Hexadec-2-enoyl-CoA. Palmitoyl-CoA + FAD <=> trans-Hexadec-2-enoyl-CoA + FADH2 (R01279, EC 1.3.99.-). Catalysed by acyl-CoA dehydrogenase: Nwi_2995.
2) trans-Hexadec-2-enoyl-CoA <=> (S)-3-Hydroxyhexadecanoyl-CoA. (S)-3-Hydroxyhexadecanoyl-CoA <=> trans-Hexadec-2-enoyl-CoA + H2O (R04738, EC 4.2.1.17). Catalysed by enoyl-CoA hydratase: Nwi_2252; 3-hydroxyacyl-CoA dehydrogenase / enoyl-CoA hydratase / 3-hydroxybutyryl-CoA epimerase: Nwi_2993.
3) (S)-3-Hydroxyhexadecanoyl-CoA <=> 3-Oxopalmitoyl-CoA. (S)-3-Hydroxyhexadecanoyl-CoA + NAD+ <=> 3-Oxopalmitoyl-CoA + NADH + H+ (R04737, EC 1.1.1.35). Catalysed by 3-hydroxyacyl-CoA dehydrogenase / enoyl-CoA hydratase / 3-hydroxybutyryl-CoA epimerase: Nwi_2993.
4) 3-Oxopalmitoyl-CoA <=> Tetradecanoyl-CoA + Acetyl-CoA. Tetradecanoyl-CoA + Acetyl-CoA <=> CoA + 3-Oxopalmitoyl-CoA (R03991, EC 2.3.1.16). Catalysed by acetyl-CoA acyltransferase: Nwi_0279.
5) Tetradecanoyl-CoA <=> trans-Tetradec-2-enoyl-CoA. Tetradecanoyl-CoA + FAD <=> trans-Tetradec-2-enoyl-CoA + FADH2 (R03990, EC 1.3.99.-). Catalysed by acyl-CoA dehydrogenase: Nwi_2995.
6) trans-Tetradec-2-enoyl-CoA <=> (S)-3-Hydroxytetradecanoyl-CoA. (S)-3-Hydroxytetradecanoyl-CoA <=> trans-Tetradec-2-enoyl-CoA + H2O (R04740, EC 4.2.1.17). Catalysed by enoyl-CoA hydratase: Nwi_2252; 3-hydroxyacyl-CoA dehydrogenase / enoyl-CoA hydratase / 3-hydroxybutyryl-CoA epimerase: Nwi_2993.
7) (S)-3-Hydroxytetradecanoyl-CoA <=> 3-Oxotetradecanoyl-CoA. (S)-3-Hydroxytetradecanoyl-CoA + NAD+ <=> 3-Oxotetradecanoyl-CoA + NADH (R04739, EC 1.1.1.35). Catalysed by 3-hydroxyacyl-CoA dehydrogenase / enoyl-CoA hydratase / 3-hydroxybutyryl-CoA epimerase: Nwi_2993.
8) 3-Oxotetradecanoyl-CoA <=> Lauroyl-CoA + Acetyl-CoA. Lauroyl-CoA + Acetyl-CoA <=> CoA + 3-Oxotetradecanoyl-CoA (R03858, EC 2.3.1.16). Catalysed by acetyl-CoA acyltransferase: Nwi_0279.
9) Lauroyl-CoA <=> 2-trans-Dodecenoyl-CoA. Lauroyl-CoA + FAD <=> 2-trans-Dodecenoyl-CoA + FADH2 (R03857, EC 1.3.99.-). Catalysed by acyl-CoA dehydrogenase: Nwi_2995.
10) 2-trans-Dodecenoyl-CoA <=> (S)-3-Hydroxydodecanoyl-CoA. (S)-3-Hydroxydodecanoyl-CoA <=> 2-trans-Dodecenoyl-CoA + H2O (R04170, EC 4.2.1.17). Catalysed by enoyl-CoA hydratase: Nwi_2252; 3-hydroxyacyl-CoA dehydrogenase / enoyl-CoA hydratase / 3-hydroxybutyryl-CoA epimerase: Nwi_2993.
11) (S)-3-Hydroxydodecanoyl-CoA <=> 3-Oxododecanoyl-CoA. (S)-3-Hydroxydodecanoyl-CoA + NAD+ <=> 3-Oxododecanoyl-CoA + NADH + H+ (R04741, EC 1.1.1.35). Catalysed by 3-hydroxyacyl-CoA dehydrogenase / enoyl-CoA hydratase / 3-hydroxybutyryl-CoA epimerase: Nwi_2993.
12) 3-Oxododecanoyl-CoA <=> Decanoyl-CoA + Acetyl-CoA. Decanoyl-CoA + Acetyl-CoA <=> CoA + 3-Oxododecanoyl-CoA (R04742, EC 2.3.1.16). Catalysed by acetyl-CoA acyltransferase: Nwi_0279.
13) Decanoyl-CoA <=> trans-Dec-2-enoyl-CoA. Decanoyl-CoA + FAD <=> trans-Dec-2-enoyl-CoA + FADH2 (R04754, EC 1.3.99.-). Catalysed by acyl-CoA dehydrogenase: Nwi_2995.
14) trans-Dec-2-enoyl-CoA <=> (S)-Hydroxydecanoyl-CoA. (S)-Hydroxydecanoyl-CoA <=> trans-Dec-2-enoyl-CoA + H2O (R04744, EC 4.2.1.17). Catalysed by enoyl-CoA hydratase: Nwi_2252; 3-hydroxyacyl-CoA dehydrogenase / enoyl-CoA hydratase / 3-hydroxybutyryl-CoA epimerase: Nwi_2993.
15) (S)-Hydroxydecanoyl-CoA <=> 3-Oxodecanoyl-CoA. Reaction R04743.
16) 3-Oxodecanoyl-CoA <=> Octanoyl-CoA + Acetyl-CoA. Octanoyl-CoA + Acetyl-CoA <=> CoA + 3-Oxodecanoyl-CoA (R03778, EC 2.3.1.16). Catalysed by acetyl-CoA acyltransferase: Nwi_0279.
17) Octanoyl-CoA <=> trans-Oct-2-enoyl-CoA. Octanoyl-CoA + FAD <=> trans-Oct-2-enoyl-CoA + FADH2 (R03777, EC 1.3.99.-). Catalysed by acyl-CoA dehydrogenase: Nwi_2995.
18) trans-Oct-2-enoyl-CoA <=> (S)-3-Hydroxyoctanoyl-CoA. (S)-3-Hydroxyoctanoyl-CoA <=> trans-Oct-2-enoyl-CoA + H2O (R04746, EC 4.2.1.17). Catalysed by enoyl-CoA hydratase: Nwi_2252; 3-hydroxyacyl-CoA dehydrogenase / enoyl-CoA hydratase / 3-hydroxybutyryl-CoA epimerase: Nwi_2993.
19) (S)-3-Hydroxyoctanoyl-CoA <=> 3-Oxooctanoyl-CoA. (S)-3-Hydroxyoctanoyl-CoA + NAD+ <=> 3-Oxooctanoyl-CoA + NADH + H+ (R04745, EC 1.1.1.35). Catalysed by 3-hydroxyacyl-CoA dehydrogenase / enoyl-CoA hydratase / 3-hydroxybutyryl-CoA epimerase: Nwi_2993.
20) 3-Oxooctanoyl-CoA <=> Hexanoyl-CoA + Acetyl-CoA. Hexanoyl-CoA + Acetyl-CoA <=> CoA + 3-Oxooctanoyl-CoA (R04747, EC 2.3.1.16). Catalysed by acetyl-CoA acyltransferase: Nwi_0279.
21) Hexanoyl-CoA <=> trans-Hex-2-enoyl-CoA. Hexanoyl-CoA + FAD <=> trans-Hex-2-enoyl-CoA + FADH2 (R04751, EC 1.3.99.-). Catalysed by acyl-CoA dehydrogenase: Nwi_2995.
22) trans-Hex-2-enoyl-CoA <=> (S)-Hydroxyhexanoyl-CoA. (S)-Hydroxyhexanoyl-CoA <=> trans-Hex-2-enoyl-CoA + H2O (R04749, EC 4.2.1.17). Catalysed by enoyl-CoA hydratase: Nwi_2252; 3-hydroxyacyl-CoA dehydrogenase / enoyl-CoA hydratase / 3-hydroxybutyryl-CoA epimerase: Nwi_2993.
23) (S)-Hydroxyhexanoyl-CoA <=> 3-Oxohexanoyl-CoA. (S)-Hydroxyhexanoyl-CoA + NAD+ <=> 3-Oxohexanoyl-CoA + NADH + H+ (R04748, EC 1.1.1.35). Catalysed by 3-hydroxyacyl-CoA dehydrogenase / enoyl-CoA hydratase / 3-hydroxybutyryl-CoA epimerase: Nwi_2993.
24) 3-Oxohexanoyl-CoA <=> Butanoyl-CoA + Acetyl-CoA. Acetyl-CoA + Butanoyl-CoA <=> CoA + 3-Oxohexanoyl-CoA (R01177, EC 2.3.1.16, 2.3.1.9). Catalysed by acetyl-CoA C-acetyltransferase: Nwi_0279, Nwi_2160, Nwi_2994, Nwi_3060.
25) Butanoyl-CoA <=> Crotonoyl-CoA. Butanoyl-CoA + FAD <=> FADH2 + Crotonoyl-CoA (R01175, EC 1.3.99.-). Catalysed by acyl-CoA dehydrogenase: Nwi_2995.
26) Crotonoyl-CoA <=> (S)-3-Hydroxybutanoyl-CoA. (S)-3-Hydroxybutanoyl-CoA <=> Crotonoyl-CoA + H2O (R03026, EC 4.2.1.17). Catalysed by enoyl-CoA hydratase: Nwi_2252; 3-hydroxyacyl-CoA dehydrogenase / enoyl-CoA hydratase / 3-hydroxybutyryl-CoA epimerase: Nwi_2993.
27) (S)-3-Hydroxybutanoyl-CoA <=> Acetoacetyl-CoA. (S)-3-Hydroxybutanoyl-CoA + NAD+ <=> Acetoacetyl-CoA + NADH + H+ (R01975, EC 1.1.1.35). Catalysed by 3-hydroxyacyl-CoA dehydrogenase / enoyl-CoA hydratase / 3-hydroxybutyryl-CoA epimerase: Nwi_2993.
28) Acetoacetyl-CoA <=> Acetyl-CoA. 2 Acetyl-CoA <=> CoA + Acetoacetyl-CoA (R00238, EC 2.3.1.16, 2.3.1.9). Catalysed by acetyl-CoA C-acetyltransferase: Nwi_0279, Nwi_2160, Nwi_2994, Nwi_3060.

Reductive pentose phosphate cycle (Calvin cycle) (module M00165, complete in this genome):
1) CO2 + D-Ribulose 1,5-bisphosphate <=> 3-Phospho-D-glycerate. D-Ribulose 1,5-bisphosphate + CO2 + H2O <=> 2 3-Phospho-D-glycerate (R00024, EC 4.1.1.39). Catalysed by ribulose-bisphosphate carboxylase large chain: Nwi_1987, Nwi_2929; ribulose-bisphosphate carboxylase small chain: Nwi_1986, Nwi_2928.
2) 3-Phospho-D-glycerate <=> 3-Phospho-D-glyceroyl phosphate. ATP + 3-Phospho-D-glycerate <=> ADP + 3-Phospho-D-glyceroyl phosphate (R01512, EC 2.7.2.3). Catalysed by phosphoglycerate kinase: Nwi_2736.
3) 3-Phospho-D-glyceroyl phosphate <=> D-Glyceraldehyde 3-phosphate. D-Glyceraldehyde 3-phosphate + Orthophosphate + NAD+ <=> 3-Phospho-D-glyceroyl phosphate + NADH + H+ (R01061, EC 1.2.1.12). Catalysed by glyceraldehyde 3-phosphate dehydrogenase (phosphorylating): Nwi_2735.
4) D-Glyceraldehyde 3-phosphate <=> Glycerone phosphate (R01015, EC 5.3.1.1). Catalysed by triosephosphate isomerase (TIM): Nwi_1835.
5) D-Glyceraldehyde 3-phosphate + Glycerone phosphate <=> D-Fructose 1,6-bisphosphate. D-Fructose 1,6-bisphosphate <=> Glycerone phosphate + D-Glyceraldehyde 3-phosphate (R01068, EC 4.1.2.13). Catalysed by fructose-bisphosphate aldolase, class I: Nwi_2737; fructose-bisphosphate aldolase, class II: Nwi_2692.
6) D-Fructose 1,6-bisphosphate <=> D-Fructose 6-phosphate. D-Fructose 1,6-bisphosphate + H2O <=> D-Fructose 6-phosphate + Orthophosphate (R00762, EC 3.1.3.11). Catalysed by fructose-1,6-bisphosphatase I: Nwi_2694; fructose-1,6-bisphosphatase II / sedoheptulose-1,7-bisphosphatase: Nwi_1646.
7) D-Fructose 6-phosphate + D-Glyceraldehyde 3-phosphate <=> D-Erythrose 4-phosphate + D-Xylulose 5-phosphate (R01067, EC 2.2.1.1). Catalysed by transketolase: Nwi_2734.
8) D-Erythrose 4-phosphate + Glycerone phosphate <=> Sedoheptulose 1,7-bisphosphate. Sedoheptulose 1,7-bisphosphate <=> Glycerone phosphate + D-Erythrose 4-phosphate (R01829, EC 4.1.2.13). Catalysed by fructose-bisphosphate aldolase, class I: Nwi_2737; fructose-bisphosphate aldolase, class II: Nwi_2692.
9) From the product of step 7: D-Erythrose 4-phosphate + D-Fructose 6-phosphate <=> Sedoheptulose 7-phosphate + D-Glyceraldehyde 3-phosphate. Sedoheptulose 7-phosphate + D-Glyceraldehyde 3-phosphate <=> D-Erythrose 4-phosphate + D-Fructose 6-phosphate (R08575, EC 2.2.1.2). Catalysed by transaldolase / glucose-6-phosphate isomerase: Nwi_2641.
10) From the product of step 8: Sedoheptulose 1,7-bisphosphate <=> Sedoheptulose 7-phosphate. Sedoheptulose 1,7-bisphosphate + H2O <=> Sedoheptulose 7-phosphate + Orthophosphate (R01845, EC 3.1.3.11, 3.1.3.37). Catalysed by fructose-1,6-bisphosphatase II / sedoheptulose-1,7-bisphosphatase: Nwi_1646.
11) Sedoheptulose 7-phosphate + D-Glyceraldehyde 3-phosphate <=> D-Ribose 5-phosphate + D-Xylulose 5-phosphate (R01641, EC 2.2.1.1). Catalysed by transketolase: Nwi_2734.
12) D-Ribose 5-phosphate <=> D-Ribulose 5-phosphate (R01056, EC 5.3.1.6). Catalysed by ribose 5-phosphate isomerase A: Nwi_1221.
13) From the product of step 11: D-Xylulose 5-phosphate <=> D-Ribulose 5-phosphate. D-Ribulose 5-phosphate <=> D-Xylulose 5-phosphate (R01529, EC 5.1.3.1). Catalysed by ribulose-phosphate 3-epimerase: Nwi_2218.
14) D-Ribulose 5-phosphate <=> D-Ribulose 1,5-bisphosphate. ATP + D-Ribulose 5-phosphate <=> ADP + D-Ribulose 1,5-bisphosphate (R01523, EC 2.7.1.19). Catalysed by phosphoribulokinase: Nwi_2693.

Pentose phosphate pathway (Pentose phosphate cycle) (module M00004, complete in this genome):
1) beta-D-Glucose 6-phosphate <=> D-Glucono-1,5-lactone 6-phosphate. beta-D-Glucose 6-phosphate + NADP+ <=> D-Glucono-1,5-lactone 6-phosphate + NADPH + H+ (R02736, EC 1.1.1.363, 1.1.1.49). Catalysed by glucose-6-phosphate 1-dehydrogenase: Nwi_2643. Alternatively: beta-D-Glucose 6-phosphate + NAD+ <=> D-Glucono-1,5-lactone 6-phosphate + NADH + H+ (R10907, EC 1.1.1.363). Catalysed by glucose-6-phosphate 1-dehydrogenase: Nwi_2643.
2) D-Glucono-1,5-lactone 6-phosphate <=> 6-Phospho-D-gluconate. D-Glucono-1,5-lactone 6-phosphate + H2O <=> 6-Phospho-D-gluconate (R02035, EC 3.1.1.31). Catalysed by 6-phosphogluconolactonase: Nwi_2644.
3) 6-Phospho-D-gluconate <=> D-Ribulose 5-phosphate. 6-Phospho-D-gluconate + NADP+ <=> D-Ribulose 5-phosphate + CO2 + NADPH + H+ (R01528, EC 1.1.1.44). Catalysed by 6-phosphogluconate dehydrogenase: Nwi_2642. Alternatively: 6-Phospho-D-gluconate + NAD+ <=> D-Ribulose 5-phosphate + CO2 + NADH + H+ (R10221, EC 1.1.1.343). Catalysed by 6-phosphogluconate dehydrogenase: Nwi_2642.
4) D-Ribulose 5-phosphate <=> D-Xylulose 5-phosphate. Reaction R01529 (Nwi_2218), as in step 13 of module M00165.
5) From the product of step 3: D-Ribulose 5-phosphate <=> D-Ribose 5-phosphate. Reaction R01056 (Nwi_1221), as in step 12 of module M00165.
6) D-Ribose 5-phosphate + D-Xylulose 5-phosphate <=> Sedoheptulose 7-phosphate + D-Glyceraldehyde 3-phosphate. Reaction R01641 (Nwi_2734), as in step 11 of module M00165.
7) Sedoheptulose 7-phosphate + D-Glyceraldehyde 3-phosphate <=> D-Erythrose 4-phosphate + D-Fructose 6-phosphate. Reaction R08575 (Nwi_2641), as in step 9 of module M00165.
8) D-Erythrose 4-phosphate + D-Xylulose 5-phosphate <=> D-Fructose 6-phosphate + D-Glyceraldehyde 3-phosphate. Reaction R01067 (Nwi_2734), as in step 7 of module M00165.
9) D-Fructose 6-phosphate <=> alpha-D-Glucose 6-phosphate. alpha-D-Glucose 6-phosphate <=> D-Fructose 6-phosphate (R13199, EC 5.3.1.9). Catalysed by transaldolase / glucose-6-phosphate isomerase: Nwi_2641.
10) alpha-D-Glucose 6-phosphate <=> beta-D-Glucose 6-phosphate (R02739, EC 5.3.1.9). Catalysed by transaldolase / glucose-6-phosphate isomerase: Nwi_2641.

Citrate cycle (TCA cycle, Krebs cycle) (module M00009, complete in this genome):
1) Acetyl-CoA + Oxaloacetate <=> Citrate. Citrate + CoA <=> Acetyl-CoA + H2O + Oxaloacetate (R00351, EC 2.3.3.1). Catalysed by citrate synthase: Nwi_1845.
2) Citrate <=> Isocitrate. Citrate <=> cis-Aconitate + H2O (R01325, EC 4.2.1.3). Catalysed by aconitate hydratase: Nwi_0323. Then: Isocitrate <=> cis-Aconitate + H2O (R01900, EC 4.2.1.3). Catalysed by aconitate hydratase: Nwi_0323. Alternatively: Citrate <=> Isocitrate (R01324, EC 4.2.1.3). Catalysed by aconitate hydratase: Nwi_0323.
3) Isocitrate <=> 2-Oxoglutarate. Isocitrate + NADP+ <=> Oxalosuccinate + NADPH + H+ (R01899, EC 1.1.1.42). Catalysed by isocitrate dehydrogenase: Nwi_1294. Then: Oxalosuccinate <=> 2-Oxoglutarate + CO2 (R00268, EC 1.1.1.42). Catalysed by isocitrate dehydrogenase: Nwi_1294. Alternatively: Isocitrate + NADP+ <=> 2-Oxoglutarate + CO2 + NADPH + H+ (R00267, EC 1.1.1.42). Catalysed by isocitrate dehydrogenase: Nwi_1294.
4) 2-Oxoglutarate + Enzyme N6-(lipoyl)lysine => [Dihydrolipoyllysine-residue succinyltransferase] S-succinyldihydrolipoyllysine. 2-Oxoglutarate + Thiamin diphosphate <=> 3-Carboxy-1-hydroxypropyl-ThPP + CO2 (R00621, EC 1.2.4.2). Catalysed by 2-oxoglutarate dehydrogenase E1 component: Nwi_0422. Then: 3-Carboxy-1-hydroxypropyl-ThPP + Enzyme N6-(lipoyl)lysine <=> [Dihydrolipoyllysine-residue succinyltransferase] S-succinyldihydrolipoyllysine + Thiamin diphosphate (R03316, EC 1.2.4.2). Catalysed by 2-oxoglutarate dehydrogenase E1 component: Nwi_0422. Alternatively: 2-Oxoglutarate + Enzyme N6-(lipoyl)lysine <=> [Dihydrolipoyllysine-residue succinyltransferase] S-succinyldihydrolipoyllysine + CO2 (R01700, EC 1.2.4.2). Catalysed by 2-oxoglutarate dehydrogenase E1 component: Nwi_0422.
5) [Dihydrolipoyllysine-residue succinyltransferase] S-succinyldihydrolipoyllysine => Succinyl-CoA + Enzyme N6-(dihydrolipoyl)lysine. Succinyl-CoA + Enzyme N6-(dihydrolipoyl)lysine <=> CoA + [Dihydrolipoyllysine-residue succinyltransferase] S-succinyldihydrolipoyllysine (R02570, EC 2.3.1.61). Catalysed by 2-oxoglutarate dehydrogenase E2 component (dihydrolipoamide succinyltransferase): Nwi_0423.
6) Enzyme N6-(dihydrolipoyl)lysine <=> Enzyme N6-(lipoyl)lysine. Enzyme N6-(dihydrolipoyl)lysine + NAD+ <=> Enzyme N6-(lipoyl)lysine + NADH + H+ (R07618, EC 1.8.1.4). Catalysed by dihydrolipoyl dehydrogenase: Nwi_0425, Nwi_1813.
7) Succinyl-CoA <=> Succinate. ATP + Succinate + CoA <=> ADP + Orthophosphate + Succinyl-CoA (R00405, EC 6.2.1.5). Catalysed by succinyl-CoA synthetase alpha subunit: Nwi_0421; succinyl-CoA synthetase beta subunit: Nwi_0420.
8) Succinate <=> Fumarate. Quinone + Succinate <=> Hydroquinone + Fumarate (R02164, EC 1.3.5.1). Catalysed by succinate dehydrogenase flavoprotein subunit: Nwi_2800; succinate dehydrogenase iron-sulfur subunit: Nwi_2801; succinate dehydrogenase cytochrome b subunit: Nwi_2798; succinate dehydrogenase membrane anchor subunit: Nwi_2799.
9) Fumarate <=> (S)-Malate. (S)-Malate <=> Fumarate + H2O (R01082, EC 4.2.1.2). Catalysed by fumarate hydratase, class II: Nwi_2353.
10) (S)-Malate <=> Oxaloacetate. (S)-Malate + NAD+ <=> Oxaloacetate + NADH + H+ (R00342, EC 1.1.1.37). Catalysed by malate dehydrogenase: Nwi_0419.

Valine/isoleucine biosynthesis, pyruvate => valine / 2-oxobutanoate => isoleucine (module M00019, complete in this genome):
1) Pyruvate <=> (S)-2-Acetolactate. (S)-2-Acetolactate + CO2 <=> 2 Pyruvate (R00226, EC 2.2.1.6). Catalysed by acetolactate synthase I/II/III large subunit: Nwi_2343, Nwi_3016; acetolactate synthase I/III small subunit: Nwi_2342.
2) (S)-2-Acetolactate <=> 3-Hydroxy-3-methyl-2-oxobutanoic acid (R05071, EC 1.1.1.86). Catalysed by ketol-acid reductoisomerase: Nwi_2341.
3) 3-Hydroxy-3-methyl-2-oxobutanoic acid => (R)-2,3-Dihydroxy-3-methylbutanoate. (R)-2,3-Dihydroxy-3-methylbutanoate + NADP+ <=> 3-Hydroxy-3-methyl-2-oxobutanoic acid + NADPH + H+ (R04440, EC 1.1.1.86). Catalysed by ketol-acid reductoisomerase: Nwi_2341.
- Alternative to steps 2-3: (S)-2-Acetolactate => (R)-2,3-Dihydroxy-3-methylbutanoate. (R)-2,3-Dihydroxy-3-methylbutanoate + NADP+ <=> (S)-2-Acetolactate + NADPH + H+ (R04439, EC 1.1.1.86). Catalysed by ketol-acid reductoisomerase: Nwi_2341.
4) (R)-2,3-Dihydroxy-3-methylbutanoate <=> 3-Methyl-2-oxobutanoic acid. (R)-2,3-Dihydroxy-3-methylbutanoate <=> 3-Methyl-2-oxobutanoic acid + H2O (R04441, EC 4.2.1.9). Catalysed by dihydroxy-acid dehydratase: Nwi_0213.
5) 3-Methyl-2-oxobutanoic acid <=> L-Valine. L-Valine + 2-Oxoglutarate <=> 3-Methyl-2-oxobutanoic acid + L-Glutamate (R01214, EC 2.6.1.42). Catalysed by branched-chain amino acid aminotransferase: Nwi_2520.
6) New starting compound: 2-Oxobutanoate <=> (S)-2-Aceto-2-hydroxybutanoate. Pyruvate + 2-Oxobutanoate <=> (S)-2-Aceto-2-hydroxybutanoate + CO2 (R08648, EC 2.2.1.6). Catalysed by acetolactate synthase I/II/III large subunit: Nwi_2343, Nwi_3016; acetolactate synthase I/III small subunit: Nwi_2342.
7) (S)-2-Aceto-2-hydroxybutanoate <=> (R)-3-Hydroxy-3-methyl-2-oxopentanoate (R05069, EC 1.1.1.86). Catalysed by ketol-acid reductoisomerase: Nwi_2341.
8) (R)-3-Hydroxy-3-methyl-2-oxopentanoate => (R)-2,3-Dihydroxy-3-methylpentanoate. (R)-2,3-Dihydroxy-3-methylpentanoate + NADP+ <=> (R)-3-Hydroxy-3-methyl-2-oxopentanoate + NADPH + H+ (R05068, EC 1.1.1.86). Catalysed by ketol-acid reductoisomerase: Nwi_2341.
9) (R)-2,3-Dihydroxy-3-methylpentanoate <=> (S)-3-Methyl-2-oxopentanoic acid. (R)-2,3-Dihydroxy-3-methylpentanoate <=> (S)-3-Methyl-2-oxopentanoic acid + H2O (R05070, EC 4.2.1.9). Catalysed by dihydroxy-acid dehydratase: Nwi_0213.
10) (S)-3-Methyl-2-oxopentanoic acid <=> L-Isoleucine. L-Isoleucine + 2-Oxoglutarate <=> (S)-3-Methyl-2-oxopentanoic acid + L-Glutamate (R02199, EC 2.6.1.42). Catalysed by branched-chain amino acid aminotransferase: Nwi_2520.

De novo purine biosynthesis, PRPP + glutamine => IMP (module M00048, complete in this genome):
1) 5-Phospho-alpha-D-ribose 1-diphosphate + L-Glutamine <=> 5-Phosphoribosylamine. 5-Phosphoribosylamine + Diphosphate + L-Glutamate <=> L-Glutamine + 5-Phospho-alpha-D-ribose 1-diphosphate + H2O (R01072, EC 2.4.2.14). Catalysed by amidophosphoribosyltransferase: Nwi_2017.
2) 5-Phosphoribosylamine <=> 5'-Phosphoribosylglycinamide. ATP + 5-Phosphoribosylamine + Glycine <=> ADP + Orthophosphate + 5'-Phosphoribosylglycinamide (R04144, EC 6.3.4.13). Catalysed by phosphoribosylamine---glycine ligase: Nwi_2552.
